A KEGG organism pathway
Organism: Listeria ivanovii subsp. londoniensis WSLC 30167 (Prokaryotes > Bacteria > Bacilli > Listeria)
Derived from the reference map by orthology, which does not show that the pathway is active here.

Reaction sequence 1 (genes listed for only part of it)
1. D-Galactose <=> alpha-D-Galactose (R10619, EC 5.1.3.3). Catalysed by aldose 1-epimerase: JL58_02730, JL58_12780.
2. alpha-D-Galactose => alpha-D-Galactose 1-phosphate. Reaction R01092. No gene is listed for this step.
3. alpha-D-Galactose 1-phosphate + UDP-glucose <=> UDP-alpha-D-galactose + D-Glucose 1-phosphate. Reaction R00955. No gene is listed for this step.
4. UDP-alpha-D-galactose <=> UDP-glucose. UDP-glucose <=> UDP-alpha-D-galactose (R00291, EC 5.1.3.2). Catalysed by UDP-glucose 4-epimerase: JL58_12785.

Further reactions
D-Tagatose 6-phosphate <=> D-Tagatose 1,6-bisphosphate. D-Tagatose 6-phosphate + ATP <=> D-Tagatose 1,6-bisphosphate + ADP (R03236, EC 2.7.1.11). Catalysed by 6-phosphofructokinase 1: JL58_08230.
D-Tagatose 1,6-bisphosphate <=> Glycerone phosphate + D-Glyceraldehyde 3-phosphate (R01069, EC 4.1.2.40). Catalysed by tagatose 1,6-diphosphate aldolase: JL58_02590.
D-Tagatose 6-phosphate <=> D-Tagatose 1,6-bisphosphate. CTP + D-Tagatose 6-phosphate <=> CDP + D-Tagatose 1,6-bisphosphate (R03237, EC 2.7.1.11). Catalysed by 6-phosphofructokinase 1: JL58_08230.
D-Tagatose 6-phosphate <=> D-Tagatose 1,6-bisphosphate. UTP + D-Tagatose 6-phosphate <=> UDP + D-Tagatose 1,6-bisphosphate (R03238, EC 2.7.1.11). Catalysed by 6-phosphofructokinase 1: JL58_08230.
D-Tagatose 6-phosphate <=> D-Tagatose 1,6-bisphosphate. ITP + D-Tagatose 6-phosphate <=> IDP + D-Tagatose 1,6-bisphosphate (R03239, EC 2.7.1.11). Catalysed by 6-phosphofructokinase 1: JL58_08230.
Galactitol => Galactitol 1-phosphate. Galactitol + Protein N(pi)-phospho-L-histidine <=> Galactitol 1-phosphate + Protein histidine (R05570, EC 2.7.1.200). Catalysed by galactitol PTS system EIIA component: JL58_11155, JL58_13840; galactitol PTS system EIIB component: JL58_11150, JL58_13835; galactitol PTS system EIIC component: JL58_11145, gatC (JL58_13830).
D-Galactose <=> D-Tagatose (R13545, EC 5.3.1.4). Catalysed by L-arabinose isomerase: JL58_02725.
alpha-D-Glucose <=> alpha-D-Glucose 6-phosphate. ATP + alpha-D-Glucose <=> ADP + alpha-D-Glucose 6-phosphate (R01786, EC 2.7.1.2). Catalysed by glucokinase: JL58_02490, JL58_06960.
Sucrose => D-Glucose + D-Fructose. Sucrose + H2O <=> D-Fructose + D-Glucose (R00801, EC 3.2.1.10, 3.2.1.20). Catalysed by oligo-1,6-glucosidase: JL58_00975, JL58_01415; alpha-glucosidase: JL58_00970.
D-Glucose 1-phosphate <=> UDP-glucose. UTP + D-Glucose 1-phosphate <=> Diphosphate + UDP-glucose (R00289, EC 2.7.7.9). Catalysed by UTP--glucose-1-phosphate uridylyltransferase: JL58_05670.
D-Glucose 1-phosphate <=> alpha-D-Glucose 6-phosphate (R00959, EC 5.4.2.2). Catalysed by phosphoglucomutase: JL58_12775.

This pathway is Galactose metabolism - Listeria ivanovii subsp. londoniensis WSLC 30167.
KEGG pathway lia00052
Class: Metabolism > Carbohydrate metabolism
